Tryptophan synthesis in Pseudomonas aeruginosa PAO1
Subsystem of Pseudomonas aeruginosa PAO1 SEED model (binfalse/BiVeS-SBML), a genome-scale metabolic model of Pseudomonas aeruginosa PAO1. It holds 9 reactions and 10 genes.

1. Chorismate pyruvate-lyase (amino-accepting) (rxn00727), EC 4.1.3.27
   L-Glutamine + Chorismate → Pyruvate + L-Glutamate + H+ + Anthranilate  (cytosol)
   Genes: (peg.1002 and peg.1003) or (peg.610) or (peg.650)

2. N-(5-Phospho-D-ribosyl)anthranilate:pyrophosphate (rxn00791), EC 2.4.2.18
   Anthranilate + PRPP → PPi + N-5-phosphoribosyl-anthranilate  (cytosol)
   Genes: peg.651

3. N-(5-Phospho-beta-D-ribosyl)anthranilate ketol-isomerase (rxn02508), EC 5.3.1.24
   N-5-phosphoribosyl-anthranilate ⇌ 1-(2-carboxyphenylamino)-1-deoxyribulose 5-phosphate  (cytosol)
   Genes: peg.3113

4. 1-(2-Carboxyphenylamino)-1-deoxy-D-ribulose-5-phosphate (rxn02507), EC 4.1.1.48
   H+ + 1-(2-carboxyphenylamino)-1-deoxyribulose 5-phosphate → H2O + CO2 + Indoleglycerol phosphate  (cytosol)
   Genes: peg.652

5. (1S,2R)-1-C-(indol-3-yl)glycerol 3-phosphate (rxn01682), EC 4.1.2.8
   Indoleglycerol phosphate ⇌ Glyceraldehyde3-phosphate + indol  (cytosol)
   Genes: peg.35 and peg.36

6. L-Serine hydro-lyase (adding indoleglycerol-phosphate) (rxn01964), EC 4.2.1.20
   DL-Serine_C3H7NO3 + Indoleglycerol phosphate ⇌ H2O + alpha-Amino-beta-(3-indolyl)-propionic acid + Glyceraldehyde3-phosphate  (cytosol)
   Genes: peg.35 and peg.36

7. L-Serine hydro-lyase (adding indoleglycerol-phosphate) (rxn00474), EC 4.2.1.20
   DL-Serine_C3H7NO3 + indol ⇌ H2O + alpha-Amino-beta-(3-indolyl)-propionic acid  (cytosol)
   Genes: peg.35 and peg.36

8. N-(5'-Phospho-D-ribosylformimino)-5-amino-1- (rxn03175), EC 5.3.1.16
   phosphoribosylformiminoaicar-phosphate ⇌ phosphoribulosylformimino-AICAR-phosphate  (cytosol)
   Genes: peg.5138

9. Chorismate pyruvate-lyase (amino-accepting) (rxn00726), EC 4.1.3.27
   NH3 + Chorismate → H2O + Pyruvate + H+ + Anthranilate  (cytosol)
   Genes: (peg.1002 and peg.1003) or (peg.610) or (peg.650)

Genes: peg.1002, peg.1003, peg.610, peg.650, peg.5138, peg.35, peg.36, peg.3113, peg.652, peg.651